Transport [er, g] in Saccharomyces cerevisiae S288C
Subsystem of The Consensus Genome-Scale Metabolic Model of Yeast (hongzhonglu/digital_cell_course), a genome-scale metabolic model of Saccharomyces cerevisiae S288C. It holds 40 reactions.

1. ceramide-2' (sphinganine:n-C24:0OH) transport
   ceramide-2' (C24) [endoplasmic reticulum] ⇌ ceramide-2' (C24) [Golgi]
   Evidence: PMID 12484746

2. ceramide-2' (sphinganine:n-C26:0OH) transport
   ceramide-2' (C26) [endoplasmic reticulum] ⇌ ceramide-2' (C26) [Golgi]
   Evidence: PMID 12484746

3. ceramide-3 (Phytosphingosine:n-C24:0OH) transport
   ceramide-3 (C24) [endoplasmic reticulum] ⇌ ceramide-3 (C24) [Golgi]
   Evidence: PMID 12484746

4. ceramide-3 (Phytosphingosine:n-C26:0OH) transport
   ceramide-3 (C26) [endoplasmic reticulum] ⇌ ceramide-3 (C26) [Golgi]
   Evidence: PMID 12484746

5. ceramide transport
   ceramide-1 (C24) [Golgi] ⇌ ceramide-1 (C24) [endoplasmic reticulum]

6. ceramide transport
   ceramide-2 (C24) [Golgi] ⇌ ceramide-2 (C24) [endoplasmic reticulum]

7. ceramide transport
   ceramide-4 (C24) [Golgi] ⇌ ceramide-4 (C24) [endoplasmic reticulum]

8. ceramide transport
   ceramide-1 (C26) [Golgi] ⇌ ceramide-1 (C26) [endoplasmic reticulum]

9. ceramide transport
   ceramide-2 (C26) [Golgi] ⇌ ceramide-2 (C26) [endoplasmic reticulum]

10. ceramide transport
   ceramide-4 (C26) [Golgi] ⇌ ceramide-4 (C26) [endoplasmic reticulum]

11. IPC transport
   inositol-P-ceramide A (C24) [Golgi] ⇌ inositol-P-ceramide A (C24) [endoplasmic reticulum]

12. IPC transport
   inositol-P-ceramide B (C24) [Golgi] ⇌ inositol-P-ceramide B (C24) [endoplasmic reticulum]

13. IPC transport
   inositol-P-ceramide B' (C24) [Golgi] ⇌ inositol-P-ceramide B' (C24) [endoplasmic reticulum]

14. IPC transport
   inositol-P-ceramide C (C24) [Golgi] ⇌ inositol-P-ceramide C (C24) [endoplasmic reticulum]

15. IPC transport
   inositol-P-ceramide D (C24) [Golgi] ⇌ inositol-P-ceramide D (C24) [endoplasmic reticulum]

16. IPC transport
   inositol-P-ceramide A (C26) [Golgi] ⇌ inositol-P-ceramide A (C26) [endoplasmic reticulum]

17. IPC transport
   inositol-P-ceramide B (C26) [Golgi] ⇌ inositol-P-ceramide B (C26) [endoplasmic reticulum]

18. IPC transport
   inositol-P-ceramide B' (C26) [Golgi] ⇌ inositol-P-ceramide B' (C26) [endoplasmic reticulum]

19. IPC transport
   inositol-P-ceramide C (C26) [Golgi] ⇌ inositol-P-ceramide C (C26) [endoplasmic reticulum]

20. IPC transport
   inositol-P-ceramide D (C26) [Golgi] ⇌ inositol-P-ceramide D (C26) [endoplasmic reticulum]

21. M(IP)2C transport
   inositol phosphomannosylinositol phosphoceramide A (C24) [Golgi] ⇌ inositol phosphomannosylinositol phosphoceramide A (C24) [endoplasmic reticulum]

22. M(IP)2C transport
   inositol phosphomannosylinositol phosphoceramide B (C24) [Golgi] ⇌ inositol phosphomannosylinositol phosphoceramide B (C24) [endoplasmic reticulum]

23. M(IP)2C transport
   inositol phosphomannosylinositol phosphoceramide B' (C24) [Golgi] ⇌ inositol phosphomannosylinositol phosphoceramide B' (C24) [endoplasmic reticulum]

24. M(IP)2C transport
   inositol phosphomannosylinositol phosphoceramide C (C24) [Golgi] ⇌ inositol phosphomannosylinositol phosphoceramide C (C24) [endoplasmic reticulum]

25. M(IP)2C transport
   inositol phosphomannosylinositol phosphoceramide D (C24) [Golgi] ⇌ inositol phosphomannosylinositol phosphoceramide D (C24) [endoplasmic reticulum]

26. M(IP)2C transport
   inositol phosphomannosylinositol phosphoceramide A (C26) [Golgi] ⇌ inositol phosphomannosylinositol phosphoceramide A (C26) [endoplasmic reticulum]

27. M(IP)2C transport
   inositol phosphomannosylinositol phosphoceramide B (C26) [Golgi] ⇌ inositol phosphomannosylinositol phosphoceramide B (C26) [endoplasmic reticulum]

28. M(IP)2C transport
   inositol phosphomannosylinositol phosphoceramide B' (C26) [Golgi] ⇌ inositol phosphomannosylinositol phosphoceramide B' (C26) [endoplasmic reticulum]

29. M(IP)2C transport
   inositol phosphomannosylinositol phosphoceramide C (C26) [Golgi] ⇌ inositol phosphomannosylinositol phosphoceramide C (C26) [endoplasmic reticulum]

30. M(IP)2C transport
   inositol phosphomannosylinositol phosphoceramide D (C26) [Golgi] ⇌ inositol phosphomannosylinositol phosphoceramide D (C26) [endoplasmic reticulum]

31. MIPC transport
   mannosylinositol phosphorylceramide A (C24) [Golgi] ⇌ mannosylinositol phosphorylceramide A (C24) [endoplasmic reticulum]

32. MIPC transport
   mannosylinositol phosphorylceramide B (C24) [Golgi] ⇌ mannosylinositol phosphorylceramide B (C24) [endoplasmic reticulum]

33. MIPC transport
   mannosylinositol phosphorylceramide B' (C24) [Golgi] ⇌ mannosylinositol phosphorylceramide B' (C24) [endoplasmic reticulum]

34. MIPC transport
   mannosylinositol phosphorylceramide C (C24) [Golgi] ⇌ mannosylinositol phosphorylceramide C (C24) [endoplasmic reticulum]

35. MIPC transport
   mannosylinositol phosphorylceramide D (C24) [Golgi] ⇌ mannosylinositol phosphorylceramide D (C24) [endoplasmic reticulum]

36. MIPC transport
   mannosylinositol phosphorylceramide A (C26) [Golgi] ⇌ mannosylinositol phosphorylceramide A (C26) [endoplasmic reticulum]

37. MIPC transport
   mannosylinositol phosphorylceramide B (C26) [Golgi] ⇌ mannosylinositol phosphorylceramide B (C26) [endoplasmic reticulum]

38. MIPC transport
   mannosylinositol phosphorylceramide B' (C26) [Golgi] ⇌ mannosylinositol phosphorylceramide B' (C26) [endoplasmic reticulum]

39. MIPC transport
   mannosylinositol phosphorylceramide C (C26) [Golgi] ⇌ mannosylinositol phosphorylceramide C (C26) [endoplasmic reticulum]

40. MIPC transport
   mannosylinositol phosphorylceramide D (C26) [Golgi] ⇌ mannosylinositol phosphorylceramide D (C26) [endoplasmic reticulum]